One subsystem of AGORA2 Streptococcus mutans TCI 138, a genome-scale metabolic model of Streptococcus mutans TCI 138, version 2.01: 13 reactions and 23 genes.

reaction | equation | compartment | EC | gene rule | PMID
aspartate kinase, irreversible | L-aspartate + ATP => 4-Phospho-L-aspartate + ADP | cytosol | - | K77_RS0107465 or (WP_002277924.1 or K77_RS0102820) | -
aspartate-semialdehyde dehydrogenase | L-Aspartate 4-semialdehyde + NADP+ + phosphate <=> 4-Phospho-L-aspartate + H+ + NADPH | cytosol | 1.2.1.11 | (WP_002277970.1 or K77_RS0104200) or (K77_RS0104200 or WP_002277970.1) | -
choline dehydrogenase | Choline + NAD+ => betaine aldehyde + H+ + NADH | cytosol | 1.1.1.-, 1.1.1.1 | K77_RS0107925 or K77_RS0100625 | -
glycine cleavage complex | S-Aminomethyldihydrolipoylprotein + 5,6,7,8-Tetrahydrofolate => Dihydrolipolprotein + 5,10-Methylenetetrahydrofolate + Ammonium | cytosol | 2.1.2.10 | K77_RS0100200 or WP_002277790.1 | -
Glycine Hydroxymethyltransferase, Reversible | L-serine + 5,6,7,8-Tetrahydrofolate <=> Glycine + H2O + 5,10-Methylenetetrahydrofolate | cytosol | 2.1.2.1 | K77_RS0104635 or WP_002277382.1 | -
homoserine dehydrogenase (NADH) | L-homoserine + NAD+ <=> L-Aspartate 4-semialdehyde + H+ + NADH | cytosol | 1.1.1.3 | (WP_002267982.1 or K77_RS0104090) or (WP_002267982.1 or K77_RS0104090) | -
homoserine dehydrogenase (NADPH) | L-homoserine + NADP+ <=> L-Aspartate 4-semialdehyde + H+ + NADPH | cytosol | 1.1.1.3 | (WP_002267982.1 or K77_RS0104090) or (K77_RS0104090 or WP_002267982.1) | -
homoserine kinase | ATP + L-homoserine => ADP + H+ + O-phosphonato-L-homoserine(2-) | cytosol | 2.7.1.39 | K77_RS0104095 or WP_002262830.1 | -
Threonine Synthase | H2O + O-phosphonato-L-homoserine(2-) => phosphate + L-threonine | cytosol | 4.2.3.1 | thrC [WP_002269369.1] or K77_RS0100320 | -
L-Threonine Deaminase | L-threonine => 2-Oxobutanoate + Ammonium | cytosol | 4.3.1.19 | K77_RS0100910 or WP_002262759.1 | -
3-Phospho-D-glycerateNAD+ 2-oxidoreductase | 3-Phospho-D-glycerate + NAD+ <=> 3-phosphonatooxypyruvate(3-) + H+ + NADH | cytosol | 1.1.1.95 | K77_RS0107010 | -
Phosphoserine Transaminase | 3-phosphonatooxypyruvate(3-) + L-glutamate => 2-Oxoglutarate + O-Phospho-L-serine | cytosol | 2.6.1.52 | WP_002268999.1 or K77_RS0107030 | -
Phosphoserine Phosphatase (L-Serine) | H2O + O-Phospho-L-serine => phosphate + L-serine | cytosol | 3.1.3.3 | K77_RS0105470 | -

Genes: WP_002277970.1, K77_RS0104200, K77_RS0107465, WP_002277924.1, K77_RS0102820, K77_RS0107925, K77_RS0100625, K77_RS0100200, WP_002277790.1, K77_RS0104635, WP_002277382.1, WP_002267982.1, K77_RS0104090, K77_RS0104095, WP_002262830.1, K77_RS0107010, WP_002268999.1, K77_RS0107030, K77_RS0105470, K77_RS0100910, WP_002262759.1, thrC, K77_RS0100320

Subsystem: Glycine, serine, alanine, and threonine metabolism